Path2Models BMID000000141144: Monoterpenoid biosynthesis
Organism: Pseudomonas fluorescens (strain Pf0-1)
2 reactions.
The model assigns no subsystems; reactions are grouped by the KEGG pathway of their KEGG reaction, so a group may be only a fragment of its pathway. Arrows are two-way because the pipeline did not curate directions.

1. geranyl-diphosphate diphosphate-lyase [(3S)-linalool-forming] (MNXR57240_i), EC 4.2.3.-, 4.2.3.25
   Geranyl diphosphate + H2O <=> diphosphate(3-) + (S)-linalool  (intracellular)
   KEGG R07631

2. geranyl-diphosphate diphosphate-lyase [(3R)-linalool-forming] (MNXR57241_i), EC 4.2.3.26
   Geranyl diphosphate + H2O <=> diphosphate(3-) + (R)-linalool  (intracellular)
   KEGG R07632